Pyruvate metabolism in an organism or community that the file does not name
Subsystem of Tdel_smetana (saranicolesousa/S4WC), a genome-scale metabolic model of an organism or community that the file does not name. It holds 11 reactions and 12 genes.
The model file names no subsystems; reactions are grouped by the subsystem or pathway that their identifiers have in BiGG, VMH, KEGG or MetaCyc, so a group may be only a fragment of its pathway.

- (S)-malate + NAD(1-) -> CO2 + NADH(2-) + pyruvate in the mitochondrion. (S)-malate:NAD+ oxidoreductase (decarboxylating) (1.1.1.38|1.1.1.39), encoded by CCE89636. KEGG R00214.
- (S)-malate + NADP(3-) -> CO2 + NADPH(4-) + pyruvate in the mitochondrion. (S)-Malate:NADP+ oxidoreductase(oxaloacetate-decarboxylating) (1.1.1.40) (EC 1.1.1.38), encoded by CCE89636. KEGG R00216.
- 2 ferricytochrome c [mitochondrion] + (S)-lactate [cytosol] -> 2 ferrocytochrome c [mitochondrion] + 2 H+ [cytosol] + pyruvate [cytosol]. L-lactate dehydrogenase (cytochrome) (1.1.2.3), encoded by CCE91603 or CCE91698. KEGG R00196.
- (S)-lactate + dioxygen -> acetate + CO2 + H2O in the cytosol. (S)-lactate:oxygen 2-oxidoreductase (decarboxylating) (1.13.12.4), encoded by CCE90133. KEGG R00319.
- acetyl-CoA(4-) + glyoxylate + H2O -> coenzyme A(4-) + H+ + (S)-malate in the cytosol. acetyl-CoA:glyoxylate C-acetyltransferase (thioester-hydrolysing. carboxymethyl-forming);L-Malate glyoxylate-lyase (CoA-acetylating) (2.3.3.9), encoded by CCE90648. KEGG R00472.
- CDP(3-) + H+ + phosphonatoenolpyruvate -> CTP(4-) + pyruvate in the cytosol. NTP:pyruvate O2-phosphotransferase (2.7.1.40), encoded by CCE94265. KEGG R02320.
- H+ + oxaloacetate(2-) -> CO2 + pyruvate in the cytosol. oxaloacetate carboxy-lyase (pyruvate-forming) (EC 4.1.3.17, 4.1.1.3, 1.1.1.38, 1.1.1.40, 4.1.1.112), encoded by CCE94056 or CCE91021. KEGG R00217.
- 2 ferricytochrome c [mitochondrion] + (R)-lactate [cytosol] -> 2 ferrocytochrome c [mitochondrion] + 2 H+ [cytosol] + pyruvate [cytosol]. D-lactate dehydrogenase (cytochrome) (1.1.2.4), encoded by CCE91073. KEGG R00197.
- H2O + (R)-S-lactoylglutathionate -> reduced glutathione + (R)-lactate in the cytosol. (R)-S-Lactoylglutathione hydrolase (3.1.2.6), encoded by CCE90415. KEGG R01736.
- reduced glutathione + methylglyoxal -> (R)-S-lactoylglutathionate + H+ in the cytosol. (R)-S-Lactoylglutathione methylglyoxal-lyase (isomerizing) (4.4.1.5), encoded by CCE90051. KEGG R02530.
- (R)-lactate + H+ -> H2O + methylglyoxal in the cytosol. (R)-lactate hydro-lyase (EC 4.2.1.130), encoded by CCE92822. KEGG R09796.

Genes: CCE89636, CCE91603, CCE91698, CCE91073, CCE90133, CCE90648, CCE94265, CCE90415, CCE94056, CCE91021, CCE92822, CCE90051